glycolysis I (from glucose 6-phosphate) in an organism or community that the file does not name
Subsystem of GCA_025148125.1 (dienerlab/2026_strain_course), a genome-scale metabolic model of an organism or community that the file does not name. It holds 44 reactions and 12 genes.

1. 2-phospho-D-glycerate hydro-lyase (phosphoenolpyruvate-forming), EC 4.2.1.11
   2-Phospho-D-glycerate <-> H2O + Phosphoenolpyruvate  (cytosol)
   Genes: CP102267_1_1180 or CP102267_1_1818

2. ATP:pyruvate 2-O-phosphotransferase, EC 2.7.1.40
   H+ + ADP + Phosphoenolpyruvate -> Pyruvate + ATP  (cytosol)
   Genes: CP102267_1_3167

3. ATP:pyruvate,water phosphotransferase, EC 2.7.9.2
   H2O + Pyruvate + ATP -> Phosphate + 3 H+ + AMP + Phosphoenolpyruvate  (cytosol)

4. GTP:pyruvate 2-O-phosphotransferase, EC 2.7.1.40
   H+ + Phosphoenolpyruvate + GDP -> Pyruvate + GTP  (cytosol)
   Genes: CP102267_1_3167

5. CTP:pyruvate 2-O-phosphotransferase, EC 2.7.1.40
   H+ + Phosphoenolpyruvate + CDP -> Pyruvate + CTP  (cytosol)
   Genes: CP102267_1_3167

6. CTP:D-fructose-6-phosphate 1-phosphotransferase, EC 2.7.1.11
   CTP + D-fructose-6-phosphate -> H+ + CDP + D-fructose-1,6-bisphosphate  (cytosol)
   Genes: CP102267_1_309 or CP102267_1_69

7. D-Fructose-1,6-bisphosphate 1-phosphohydrolase, EC 3.1.3.11
   H2O + D-fructose-1,6-bisphosphate -> Phosphate + D-fructose-6-phosphate  (cytosol)
   Genes: CP102267_1_932

8. ATP:D-fructose-6-phosphate 1-phosphotransferase, EC 2.7.1.11
   ATP + D-fructose-6-phosphate -> H+ + ADP + D-fructose-1,6-bisphosphate  (cytosol)
   Genes: CP102267_1_309 or CP102267_1_69

9. D-fructose-1,6-bisphosphate D-glyceraldehyde-3-phosphate-lyase (glycerone-phosphate-forming), EC 4.1.2.13
   D-fructose-1,6-bisphosphate <-> Glycerone-phosphate + Glyceraldehyde3-phosphate  (cytosol)
   Genes: CP102267_1_868

10. D-glyceraldehyde-3-phosphate aldose-ketose-isomerase, EC 5.3.1.1
   Glyceraldehyde3-phosphate <-> Glycerone-phosphate  (cytosol)
   Genes: CP102267_1_2731

11. Sedoheptulose 1,7-bisphosphate D-glyceraldehyde-3-phosphate-lyase, EC 4.1.2.13
   Sedoheptulose 1,7-bisphosphate <-> Glycerone-phosphate + D-Erythrose4-phosphate  (cytosol)
   Genes: CP102267_1_868

12. D-Fructose 1-phosphate D-glyceraldehyde-3-phosphate-lyase, EC 4.1.2.13
   D-fructose-1-phosphate <-> Glycerone-phosphate + D-Glyceraldehyde  (cytosol)
   Genes: CP102267_1_868

13. beta-D-fructose-1,6-bisphosphate D-glyceraldehyde-3-phosphate-lyase (glycerone-phosphate-forming), EC 4.1.2.13
   1,6-di-O-phosphonato-beta-D-fructofuranose <-> Glycerone-phosphate + Glyceraldehyde3-phosphate  (cytosol)
   Genes: CP102267_1_868

14. D-Glyceraldehyde-3-phosphate:NAD+ oxidoreductase(phosphorylating), EC 1.2.1.12
   Phosphate + NAD + Glyceraldehyde3-phosphate <-> H+ + NADH + 1,3-Bisphospho-D-glycerate  (cytosol)
   Genes: CP102267_1_2733

15. ATP:3-phospho-D-glycerate 1-phosphotransferase, EC 2.7.2.3
   ATP + 3-Phosphoglycerate <-> ADP + 1,3-Bisphospho-D-glycerate  (cytosol)
   Genes: CP102267_1_2732

16. 3-phospho-D-glycerate 1,2-phosphomutase, EC 5.4.2.11
   H+ + 1,3-Bisphospho-D-glycerate -> DPG  (cytosol)

17. 2,3-bisphospho-D-glycerate 2-phosphohydrolase, EC 5.4.2.11
   H2O + DPG -> Phosphate + 2 H+ + 3-Phosphoglycerate  (cytosol)

18. 2-Phospho-D-glycerate 2,3-phosphomutase, EC 5.4.2.12
   2-Phospho-D-glycerate <-> 3-Phosphoglycerate  (cytosol)
   Genes: CP102267_1_2724

19. UTP:D-fructose-6-phosphate 1-phosphotransferase, EC 2.7.1.11
   UTP + D-fructose-6-phosphate -> H+ + UDP + D-fructose-1,6-bisphosphate  (cytosol)
   Genes: CP102267_1_309 or CP102267_1_69

20. ITP:D-fructose-6-phosphate 1-phosphotransferase, EC 2.7.1.11
   ITP + D-fructose-6-phosphate -> H+ + IDP + D-fructose-1,6-bisphosphate  (cytosol)
   Genes: CP102267_1_309 or CP102267_1_69

21. ITP:pyruvate 2-O-phosphotransferase, EC 2.7.1.40
   H+ + Phosphoenolpyruvate + IDP -> Pyruvate + ITP  (cytosol)
   Genes: CP102267_1_3167

22. ITP:Sedoheptulose 7-phosphate 1-phosphotransferase, EC 2.7.1.11
   ITP + Sedoheptulose7-phosphate -> H+ + IDP + Sedoheptulose 1,7-bisphosphate  (cytosol)
   Genes: CP102267_1_309 or CP102267_1_69

23. ITP:D-Tagatose 6-phosphate 1-phosphotransferase, EC 2.7.1.11
   ITP + D-Tagatose 6-phosphate -> H+ + IDP + D-Tagatose 1,6-biphosphate  (cytosol)
   Genes: CP102267_1_309 or CP102267_1_69

24. ITP:D-fructose-6-phosphate 1-phosphotransferase, EC 2.7.1.11
   ITP + 6-O-phosphonato-beta-D-fructofuranose -> H+ + IDP + 1,6-di-O-phosphonato-beta-D-fructofuranose  (cytosol)
   Genes: CP102267_1_309 or CP102267_1_69

25. beta-D-Fructose 1,6-bisphosphate 1-phosphohydrolase, EC 3.1.3.11
   H2O + 1,6-di-O-phosphonato-beta-D-fructofuranose -> Phosphate + 6-O-phosphonato-beta-D-fructofuranose  (cytosol)
   Genes: CP102267_1_932

26. CTP:D-fructose-6-phosphate 1-phosphotransferase, EC 2.7.1.11
   CTP + 6-O-phosphonato-beta-D-fructofuranose -> H+ + CDP + 1,6-di-O-phosphonato-beta-D-fructofuranose  (cytosol)
   Genes: CP102267_1_309 or CP102267_1_69

27. Fructose-bisphosphatase, EC 3.1.3.11
   H2O + 1,6-di-O-phosphonato-beta-D-fructofuranose -> Phosphate + D-fructose-6-phosphate  (cytosol)
   Genes: CP102267_1_932

28. D-glucose-6-phosphate aldose-ketose-isomerase, EC 5.3.1.9
   D-glucose-6-phosphate <-> D-fructose-6-phosphate  (cytosol)
   Genes: CP102267_1_3756

29. beta-D-Glucose 6-phosphate ketol-isomerase, EC 5.3.1.9
   beta-D-Glucose 6-phosphate <-> D-fructose-6-phosphate  (cytosol)
   Genes: CP102267_1_3756

30. UTP:D-fructose-6-phosphate 1-phosphotransferase, EC 2.7.1.11
   UTP + 6-O-phosphonato-beta-D-fructofuranose -> H+ + UDP + 1,6-di-O-phosphonato-beta-D-fructofuranose  (cytosol)
   Genes: CP102267_1_309 or CP102267_1_69

31. alpha-D-Glucose 6-phosphate ketol-isomerase, EC 5.3.1.9
   6-O-phosphonato-alpha-D-glucopyranose <-> 6-O-phosphonato-beta-D-fructofuranose  (cytosol)
   Genes: CP102267_1_3756

32. ATP:D-fructose-6-phosphate 1-phosphotransferase, EC 2.7.1.11
   ATP + 6-O-phosphonato-beta-D-fructofuranose -> H+ + ADP + 1,6-di-O-phosphonato-beta-D-fructofuranose  (cytosol)
   Genes: CP102267_1_309 or CP102267_1_69

33. CTP:Sedoheptulose 7-phosphate 1-phosphotransferase, EC 2.7.1.11
   CTP + Sedoheptulose7-phosphate -> H+ + CDP + Sedoheptulose 1,7-bisphosphate  (cytosol)
   Genes: CP102267_1_309 or CP102267_1_69

34. CTP:D-Tagatose 6-phosphate 1-phosphotransferase, EC 2.7.1.11
   CTP + D-Tagatose 6-phosphate -> H+ + CDP + D-Tagatose 1,6-biphosphate  (cytosol)
   Genes: CP102267_1_309 or CP102267_1_69

35. UTP:pyruvate 2-O-phosphotransferase, EC 2.7.1.40
   H+ + UDP + Phosphoenolpyruvate -> Pyruvate + UTP  (cytosol)
   Genes: CP102267_1_3167

36. UTP:Sedoheptulose 7-phosphate 1-phosphotransferase, EC 2.7.1.11
   UTP + Sedoheptulose7-phosphate -> H+ + UDP + Sedoheptulose 1,7-bisphosphate  (cytosol)
   Genes: CP102267_1_309 or CP102267_1_69

37. UTP:D-Tagatose 6-phosphate 1-phosphotransferase, EC 2.7.1.11
   UTP + D-Tagatose 6-phosphate -> H+ + UDP + D-Tagatose 1,6-biphosphate  (cytosol)
   Genes: CP102267_1_309 or CP102267_1_69

38. dATP:pyruvate 2-O-phosphotransferase, EC 2.7.1.40
   H+ + Phosphoenolpyruvate + dADP -> Pyruvate + dATP  (cytosol)
   Genes: CP102267_1_3167

39. dGTP:pyruvate 2-O-phosphotransferase, EC 2.7.1.40
   H+ + Phosphoenolpyruvate + dGDP -> Pyruvate + dGTP  (cytosol)
   Genes: CP102267_1_3167

40. NTP:pyruvate O2-phosphotransferase, EC 2.7.1.40
   H+ + Phosphoenolpyruvate + NDP -> Pyruvate + NTP  (cytosol)
   Genes: CP102267_1_3167

41. ATP:Sedoheptulose 7-phosphate 1-phosphotransferase, EC 2.7.1.11
   ATP + Sedoheptulose7-phosphate -> H+ + ADP + Sedoheptulose 1,7-bisphosphate  (cytosol)
   Genes: CP102267_1_309 or CP102267_1_69

42. alpha-D-Glucose 6-phosphate ketol-isomerase, EC 5.3.1.9
   D-glucose-6-phosphate <-> beta-D-Glucose 6-phosphate  (cytosol)
   Genes: CP102267_1_3756

43. ATP:D-tagatose-6-phosphate 1-phosphotransferase, EC 2.7.1.11
   ATP + D-Tagatose 6-phosphate -> H+ + ADP + D-Tagatose 1,6-biphosphate  (cytosol)
   Genes: CP102267_1_309 or CP102267_1_69

44. 3-Phospho-D-erythronate hydro-lyase, EC 4.2.1.11
   3-Phospho-D-erythronate <-> H2O + Phosphoenol-4-deoxy-3-tetrulosonate  (cytosol)
   Genes: CP102267_1_1180 or CP102267_1_1818

Genes: CP102267_1_3167, CP102267_1_1180, CP102267_1_1818, CP102267_1_309, CP102267_1_69, CP102267_1_932, CP102267_1_3756, CP102267_1_2731, CP102267_1_2733, CP102267_1_868, CP102267_1_2732, CP102267_1_2724